One subsystem of AGORA2 Bacteroides sartorii dnLKV3, a genome-scale metabolic model of Bacteroides sartorii dnLKV3, version 2.01: 5 reactions and 35 genes.

- H2O + Lactose => D-Galactose + D-glucose in the cytosol. b-galactosidase (EC 3.2.1.23), encoded by C802_RS16220 or C802_RS19675 or C802_RS09890 or C802_RS18195 or C802_RS00905 or C802_RS16300 or C802_RS20610 or C802_RS11345 or C802_RS09875 or C802_RS03250 or C802_RS01390 or C802_RS02975 or C802_RS05645 or C802_RS09880 or C802_RS01190 or C802_RS01095 or C802_RS09395 or C802_RS19670 or C802_RS17100 or C802_RS04480 or C802_RS19685 or C802_RS16215 or C802_RS03205 or C802_RS16225 or C802_RS15230 or C802_RS13840 or C802_RS01205 or C802_RS01160 or C802_RS16605. MetaNetX MNXR93705.
- ATP + D-Galactose => ADP + D-galactopyranose 1-phosphate + H+ in the cytosol. Galactokinase (EC 2.7.1.6), encoded by C802_RS05785. MetaNetX MNXR32659.
- D-galactopyranose 1-phosphate + UDPglucose <=> D-Glucose 1-phosphate + UDP-D-galactose(2-) in the cytosol. UDPglucose-Hexose-1-Phosphate Uridylyltransferase (EC 2.7.7.12), no gene assigned. KEGG R00955; MetaNetX MNXR105090.
- D-Glucose 1-phosphate + H+ + UTP <=> Diphosphate + UDPglucose in the cytosol. UTP-Glucose-1-Phosphate Uridylyltransferase (EC 2.7.7.9), no gene assigned. MetaNetX MNXR69105.
- UDPglucose <=> UDP-D-galactose(2-) in the cytosol. UDPglucose 4-Epimerase (EC 5.1.3.2), encoded by C802_RS13880 or C802_RS08835 or C802_RS06515 or C802_RS09175 or C802_RS07520. KEGG R00291; MetaNetX MNXR105057.

Subsystem: Galactose metabolism